# Cardiolipin Biosynthesis CL(i-13:0/i-22:0/a-17:0/i-13:0) (SMP0060241, PW061191)

Organism: Homo sapiens
Category: Disease

## Reactions
1. NADH + Dihydroxyacetone phosphate + Hydrogen Ion => NAD + Glycerol 3-phosphate; catalyst: Glycerol-3-phosphate dehydrogenase [NAD(+)], cytoplasmic (GPD1)
2. Isotridecanoyl-CoA + Glycerol 3-phosphate => Coenzyme A + LPA(i-13:0/0:0); catalyst: Glycerol-3-phosphate acyltransferase 1, mitochondrial (GPAM)
3. LPA(i-13:0/0:0) + Isodocosanoyl-CoA => Coenzyme A + PA(i-13:0/i-22:0); catalyst: 1-acyl-sn-glycerol-3-phosphate acyltransferase epsilon (AGPAT5)
4. Cytidine triphosphate + PA(i-13:0/i-22:0) => CDP-DG(i-13:0/i-22:0) + Pyrophosphate; catalyst: Phosphatidate cytidylyltransferase 2 (CDS2); EC 2.7.7.41
5. CDP-DG(i-13:0/i-22:0) + Glycerol 3-phosphate => Cytidine monophosphate + PGP(i-13:0/i-22:0); catalyst: CDP-diacylglycerol--glycerol-3-phosphate 3-phosphatidyltransferase, mitochondrial (PGS1); EC 2.7.8.5
6. Water + PGP(i-13:0/i-22:0) => PG(i-13:0/i-22:0) + Phosphate; catalyst: Phosphatidylglycerophosphatase and protein-tyrosine phosphatase 1 (PTPMT1)
7. PG(i-13:0/i-22:0) + CDP-DG(a-17:0/i-13:0) => Cytidine monophosphate + CL(i-13:0/i-22:0/a-17:0/i-13:0); catalyst: Cardiolipin synthase (CRLS1)

## Linked pathways
Glycolysis via Dihydroxyacetone phosphate

## Proteins
Phosphatidate cytidylyltransferase 2 (CDS2, O95674); Cardiolipin synthase (CRLS1, Q9UJA2); CDP-diacylglycerol--glycerol-3-phosphate 3-phosphatidyltransferase, mitochondrial (PGS1, Q32NB8); Glycerol-3-phosphate acyltransferase 1, mitochondrial (GPAM, Q9HCL2); Glycerol-3-phosphate dehydrogenase [NAD(+)], cytoplasmic (GPD1, P21695); Phosphatidylglycerophosphatase and protein-tyrosine phosphatase 1 (PTPMT1, Q8WUK0); 1-acyl-sn-glycerol-3-phosphate acyltransferase epsilon (AGPAT5, Q9NUQ2)

## Metabolites
CDP-DG(a-17:0/i-13:0); CDP-DG(i-13:0/i-22:0); CL(i-13:0/i-22:0/a-17:0/i-13:0); Coenzyme A; Cytidine monophosphate; Cytidine triphosphate; Dihydroxyacetone phosphate; Glycerol 3-phosphate; Hydrogen Ion; Isodocosanoyl-CoA; Isotridecanoyl-CoA; LPA(i-13:0/0:0); NAD; NADH; PA(i-13:0/i-22:0); PG(i-13:0/i-22:0); PGP(i-13:0/i-22:0); Phosphate; Pyrophosphate; Water

## Summary
Cardiolipin (CL) is an important component of the inner mitochondrial membrane where it constitutes about 20% of the total lipid composition. It is essential for the optimal function of numerous enzymes that are involved in mitochondrial energy metabolism. (Wikipedia) Cardiolipin biosynthesis occurs mainly in the mitochondria, but there also exists an alternative synthesis route for CDP-diacylglycerol that takes place in the endoplasmic reticulum. This second route may supplement this pathway. All membrane-localized enzymes are coloured dark green in the image. First, dihydroxyacetone phosphate (or glycerone phosphate) from glycolysis is used by the cytosolic enzyme glycerol-3-phosphate dehydrogenase [NAD(+)] to synthesize sn-glycerol 3-phosphate. Second, the mitochondrial outer membrane enzyme glycerol-3-phosphate acyltransferase esterifies an acyl-group to the sn-1 position of sn-glycerol 3-phosphate to form 1-acyl-sn-glycerol 3-phosphate (lysophosphatidic acid or LPA). Third, the enzyme 1-acyl-sn-glycerol-3-phosphate acyltransferase converts LPA into phosphatidic acid (PA or 1,2-diacyl-sn-glycerol 3-phosphate) by esterifying an acyl-group to the sn-2 position of the glycerol backbone. PA is then transferred to the inner mitochondrial membrane to continue cardiolipin synthesis. Fourth, magnesium-dependent phosphatidate cytidylyltransferase catalyzes the conversion of PA into CDP-diacylglycerol. Fifth, CDP-diacylglycerol--glycerol-3-phosphate 3-phosphatidyltransferase synthesizes phosphatidylglycerophosphate (PGP). Sixth, phosphatidylglycerophosphatase and protein-tyrosine phosphatase dephosphorylates PGP to form phosphatidylglycerol (PG). Last, cardiolipin synthase catalyzes the synthesis of cardiolipin by transferring a phosphatidyl group from a second CDP-diacylglycerol to PG. It requires a divalent metal cation cofactor. Newly synthesized cardiolipins undergo remodeling, a process carried out by the enzyme tafazzin. A mutated tafazzin gene disrupts this post-synthetic remodeling and causes Barth syndrome (BTHS), an X-linked human disease (PMID: 16973164). BTHS patients seem to lack acyl specificity and consequently, many potential cardiolipin species can exist (PMID: 16226238).

## References
PMID 16678169, PMID 21173190, PMID 22409430, PMID 18238778, PMID 16460752, PMID 24549054, PMID 7772607, PMID 14702039, PMID 17974005